One subsystem of AGORA2 Bacteroides vulgatus ERR2230079, a genome-scale metabolic model of Bacteroides vulgatus ERR2230079, version 2.01: 8 reactions and 9 genes.

reaction | equation | compartment | EC | gene rule | PMID
4-amino-5-hydroxymethyl-2-methylpyrimidine synthetase | 5-amino-1-(5-phospho-D-ribosyl)imidazole + H2O → 4-Amino-5-hydroxymethyl-2-methylpyrimidine + glycolaldehyde + 0.5 O2 + phosphate | cytosol | - | ERR2230079.contigs.RAST.CDS.177 | -
hydroxymethylpyrimidine kinase (ATP) | 4-Amino-5-hydroxymethyl-2-methylpyrimidine + ATP → 4-Amino-2-methyl-5-phosphomethylpyrimidine + ADP + H+ | cytosol | 2.7.1.49 | ERR2230079.contigs.RAST.CDS.4221 | -
phosphomethylpyrimidine kinase | 4-Amino-2-methyl-5-phosphomethylpyrimidine + ATP → 2-Methyl-4-amino-5-hydroxymethylpyrimidine diphosphate + ADP | cytosol | 2.7.4.7 | ERR2230079.contigs.RAST.CDS.4221 | -
thiamine-phosphate diphosphorylase | 2-Methyl-4-amino-5-hydroxymethylpyrimidine diphosphate + 4-Methyl-5-(2-phosphoethyl)-thiazole + H+ → Diphosphate + Thiamin monophosphate | cytosol | 2.5.1.3 | ERR2230079.contigs.RAST.CDS.175 | -
thiamine-phosphate kinase | ATP + Thiamin monophosphate → ADP + Thiamine diphosphate | cytosol | 2.7.4.16 | ERR2230079.contigs.RAST.CDS.474 | -
4-amino-2-methyl-5-phosphomethylpyrimidine synthetase | 5-amino-1-(5-phospho-D-ribosyl)imidazole + H2O + NAD+ → 4-Amino-2-methyl-5-phosphomethylpyrimidine + 2 Formate + 3 H+ + NADH | cytosol | - | - | -
thiazole phosphate synthesis | ATP + L-cysteine + 1-deoxy-D-xylulose 5-phosphate + L-tyrosine → 4-Hydroxy-benzyl alcohol + 4-Methyl-5-(2-phosphoethyl)-thiazole + L-alanine + AMP + CO2 + H2O + H+ + Diphosphate | cytosol | - | unknown gene and ERR2230079.contigs.RAST.CDS.4548 and ERR2230079.contigs.RAST.CDS.174 and ERR2230079.contigs.RAST.CDS.181 and unknown gene and ERR2230079.contigs.RAST.CDS.176 | -
Thiamin Pyrophosphokinase (Ec 2.7.6.2) | ATP + Thiamin → AMP + H+ + Thiamine diphosphate | cytosol | 2.7.6.2 | ERR2230079.contigs.RAST.CDS.2942 | -

Genes: ERR2230079.contigs.RAST.CDS.177, ERR2230079.contigs.RAST.CDS.4221, ERR2230079.contigs.RAST.CDS.4548, ERR2230079.contigs.RAST.CDS.174, ERR2230079.contigs.RAST.CDS.181, ERR2230079.contigs.RAST.CDS.176, ERR2230079.contigs.RAST.CDS.2942, ERR2230079.contigs.RAST.CDS.474, ERR2230079.contigs.RAST.CDS.175

Subsystem: Thiamine metabolism